# Calvin-Benson-Bassham cycle (PW000852)

Organism: Solanum lycopersicum
Category: Physiological

## Description
The Calvin cycle is the primary carbon dioxide fixation pathway found in all green plants, including Solanum lycopersicum. This important cycle of chemical reactions can be divided into three stages: fixation, reduction, and regeneration. In the fixation stage, D-ribulose-1, 5-bisphosphate (RuBP) is reduced into two molecules of 3-phospho-D-glycerate by the enzyme RubisCO (ribulose biphosphate carboxylase). In the reduction stage the two molecules of 3-phospho-D-glycerate are phosphorylated and then reductively dephosphorylated to D-glyceraldehyde 3-phosphate. Three iterations of this cycle result in 3 molecules of carbon dioxide fixed, thus forming 6 molecules of D-glyceraldehyde 3-phosphate. The final stage (regeneration) is a highly complex series of rearrangement reactions that result in the regeneration of RuBP, the key carbon dioxide acceptor.